One subsystem of Pseudomonas_E_qingdaonensis_S29_bc29_testmultiplegenomes (TheMEMOLab/SalmonMicrobialGenomeAtlas_SMGA), a genome-scale metabolic model of an organism or community that the file does not name: 7 reactions and 10 genes.

1. D-Fructose 1-Phosphate D-Glyceraldehyde-3-Phosphate-Lyase, EC 4.1.2.13
   D-Fructose 1-phosphate <-> Dihydroxyacetone phosphate + D-Glyceraldehyde  (cytosol)
   Genes: Pseudomonas_E_qingdaonensis_S29_bc29__testmultiplegenomes.RAST.CDS.4269

2. mannose-1-phosphate guanylyltransferase, EC 2.7.7.13
   GTP + H+ + D-Mannose 1-phosphate -> GDP-alpha-D-mannose(2-) + Diphosphate  (cytosol)
   Genes: Pseudomonas_E_qingdaonensis_S29_bc29__testmultiplegenomes.RAST.CDS.5978 or Pseudomonas_E_qingdaonensis_S29_bc29__testmultiplegenomes.RAST.CDS.575 or Pseudomonas_E_qingdaonensis_S29_bc29__testmultiplegenomes.RAST.CDS.5977

3. GDP-D-mannose:NAD+ 6-oxidoreductase
   GDP-alpha-D-mannose(2-) + H2O + 2 NAD+ <-> GDP-D-mannuronate + 3 H+ + 2 NADH  (cytosol)
   Genes: Pseudomonas_E_qingdaonensis_S29_bc29__testmultiplegenomes.RAST.CDS.2315 or Pseudomonas_E_qingdaonensis_S29_bc29__testmultiplegenomes.RAST.CDS.5995

4. Mannose-1-Phosphate Guanylyltransferase (GDP), EC 2.7.7.22
   GDP + H+ + D-Mannose 1-phosphate -> GDP-alpha-D-mannose(2-) + phosphate  (cytosol)
   Genes: Pseudomonas_E_qingdaonensis_S29_bc29__testmultiplegenomes.RAST.CDS.575 or Pseudomonas_E_qingdaonensis_S29_bc29__testmultiplegenomes.RAST.CDS.5978 or Pseudomonas_E_qingdaonensis_S29_bc29__testmultiplegenomes.RAST.CDS.5977

5. Phosphomannomutase, EC 5.4.2.8
   D-Mannose 1-phosphate <-> D-Mannose 6-phosphate  (cytosol)
   Genes: Pseudomonas_E_qingdaonensis_S29_bc29__testmultiplegenomes.RAST.CDS.5011 or Pseudomonas_E_qingdaonensis_S29_bc29__testmultiplegenomes.RAST.CDS.5010

6. Mannose-6-Phosphate Isomerase, EC 5.3.1.8
   D-Mannose 6-phosphate <-> D-Fructose 6-phosphate  (cytosol)
   Genes: Pseudomonas_E_qingdaonensis_S29_bc29__testmultiplegenomes.RAST.CDS.5977 or Pseudomonas_E_qingdaonensis_S29_bc29__testmultiplegenomes.RAST.CDS.4148 or Pseudomonas_E_qingdaonensis_S29_bc29__testmultiplegenomes.RAST.CDS.575 or Pseudomonas_E_qingdaonensis_S29_bc29__testmultiplegenomes.RAST.CDS.5978

7. sorbitol-6-phosphate dehydrogenase, EC 1.1.1.140
   NAD+ + D-Sorbitol 6-phosphate <-> D-Fructose 6-phosphate + H+ + NADH  (cytosol)
   Genes: Pseudomonas_E_qingdaonensis_S29_bc29__testmultiplegenomes.RAST.CDS.3678

Subsystem: Fructose and mannose metabolism